Pathway: Tryptophan metabolism - Lactococcus lactis subsp. cremoris UC509.9
KEGG pathway lli00380
Organism: Lactococcus lactis subsp. cremoris UC509.9 (Prokaryotes > Bacteria > Bacilli > Lactococcus)
Projected from a reference pathway through KEGG orthologs, so not all of it need apply to this organism.
Class: Metabolism > Amino acid metabolism

## Reactions
- (Indol-3-yl)acetamide => Indole-3-acetate. (Indol-3-yl)acetamide + H2O <=> Indole-3-acetate + Ammonia (R03096, EC 3.5.1.4). Catalysed by amidase: uc509_0159.
- 2-Oxoadipate => Glutaryl-CoA. 2-Oxoadipate + CoA + NAD+ <=> Glutaryl-CoA + CO2 + NADH + H+ (R01933, EC 1.2.1.-). Catalysed by dihydrolipoyl dehydrogenase: pdhD (uc509_0031).
- Acetoacetyl-CoA => Acetyl-CoA. 2 Acetyl-CoA <=> CoA + Acetoacetyl-CoA (R00238, EC 2.3.1.9). Catalysed by acetyl-CoA C-acetyltransferase: thiL (uc509_1526).
